Cardiolipin Biosynthesis CL(20:4(5Z,8Z,11Z,14Z)/16:0/18:1(9Z)/18:2(9Z,11Z)) (SMP0233509)

Organism: Homo sapiens
Category: Metabolite Pathway / Metabolic

Summary:
Cardiolipin (CL) is an important component of the inner mitochondrial membrane where it constitutes about 20% of the total lipid composition. It is essential for the optimal function of numerous enzymes that are involved in mitochondrial energy metabolism (Wikipedia). Cardiolipin biosynthesis occurs mainly in the mitochondria, but there also exists an alternative synthesis route for CDP-diacylglycerol that takes place in the endoplasmic reticulum. This second route may supplement this pathway. All membrane-localized enzymes are coloured dark green in the image. First, dihydroxyacetone phosphate (or glycerone phosphate) from glycolysis is used by the cytosolic enzyme glycerol-3-phosphate dehydrogenase [NAD(+)] to synthesize sn-glycerol 3-phosphate. Second, the mitochondrial outer membrane enzyme glycerol-3-phosphate acyltransferase esterifies an acyl-group to the sn-1 position of sn-glycerol 3-phosphate to form 1-acyl-sn-glycerol 3-phosphate (lysophosphatidic acid or LPA). Third, the enzyme 1-acyl-sn-glycerol-3-phosphate acyltransferase converts LPA into phosphatidic acid (PA or 1,2-diacyl-sn-glycerol 3-phosphate) by esterifying an acyl-group to the sn-2 position of the glycerol backbone. PA is then transferred to the inner mitochondrial membrane to continue cardiolipin synthesis. Fourth, magnesium-dependent phosphatidate cytidylyltransferase catalyzes the conversion of PA into CDP-diacylglycerol. Fifth, CDP-diacylglycerol--glycerol-3-phosphate 3-phosphatidyltransferase synthesizes phosphatidylglycerophosphate (PGP). Sixth, phosphatidylglycerophosphatase and protein-tyrosine phosphatase dephosphorylates PGP to form phosphatidylglycerol (PG). Last, cardiolipin synthase catalyzes the synthesis of cardiolipin by transferring a phosphatidyl group from a second CDP-diacylglycerol to PG. It requires a divalent metal cation cofactor.

Reactions among these elements:
1. Cytidine triphosphate + PA(20:4(5Z,8Z,11Z,14Z)/16:0) => Pyrophosphate + CDP-DG(20:4(5Z,8Z,11Z,14Z)/16:0); enzyme: Phosphatidate cytidylyltransferase 2 (CDS2)
2. Dihydroxyacetone phosphate + NADH => Glycerol 3-phosphate + NAD; enzyme: Glycerol-3-phosphate dehydrogenase [NAD(+)], cytoplasmic (GPD1)
3. CDP-DG(20:4(5Z,8Z,11Z,14Z)/16:0) + Glycerol 3-phosphate => PGP(20:4(5Z,8Z,11Z,14Z)/16:0) + Cytidine monophosphate; enzyme: CDP-diacylglycerol--glycerol-3-phosphate 3-phosphatidyltransferase, mitochondrial (PGS1)
4. Arachidonyl-CoA + Glycerol 3-phosphate => Coenzyme A + LysoPA(20:4(5Z,8Z,11Z,14Z)/0:0); enzyme: Glycerol-3-phosphate acyltransferase (GPAM)

Proteins:
Glycerol-3-phosphate dehydrogenase [NAD(+)], cytoplasmic (GPD1, P21695); 1-Acyl-sn-glycerol-3-phosphate acyltransferase epsilon (AGPAT5, Q9NUQ2); Phosphatidate cytidylyltransferase 2 (CDS2, O95674); CDP-diacylglycerol--glycerol-3-phosphate 3-phosphatidyltransferase, mitochondrial (PGS1, Q32NB8); Phosphatidylglycerophosphatase and protein-tyrosine phosphatase 1 (PTPMT1, Q8WUK0); Cardiolipin synthase (CRLS1, Q9UJA2); Glycerol-3-phosphate acyltransferase

Genes in the diagram:
GPAM

Metabolites:
Arachidonyl-CoA; CDP-DG(20:4(5Z,8Z,11Z,14Z)/16:0); Coenzyme A; Cytidine monophosphate; Cytidine triphosphate; Dihydroxyacetone phosphate; Glycerol 3-phosphate; Hydrogen Ion; LysoPA(20:4(5Z,8Z,11Z,14Z)/0:0); NAD; NADH; PA(20:4(5Z,8Z,11Z,14Z)/16:0); PG(16:0/16:0); PGP(20:4(5Z,8Z,11Z,14Z)/16:0); Phosphate; Pyrophosphate; Water

References:
PMID 16678169, PMID 21173190, PMID 22409430, PMID 16460752, PMID 24549054, PMID 7772607, PMID 14702039, PMID 17974005